Arginine and Proline Metabolism in Saccharomyces cerevisiae S288C
Subsystem of iMM904_NADcorrected_1127_FTHFLm_Rintala_Aerobic (tlawrence3/Tasmanian-Devil), a genome-scale metabolic model of Saccharomyces cerevisiae S288C. It holds 20 reactions and 18 genes.

reaction | equation | compartment | EC | gene rule | PMID
CBPS: carbamoyl phosphate synthase glutamine hydrolysing | 2 ATP + L_Glutamine + H2O + Bicarbonate → 2 ADP + Carbamoyl_phosphate + L_Glutamate + 2 H + Phosphate | cytoplasm | 6.3.5.5 | (CPA2 [YJR109C] and CPA1 [YOR303W]) or URA2 [YJL130C] | -
OCBTi: ornithine carbamoyltransferase irreversible | Carbamoyl_phosphate + Ornithine → L_Citrulline + H + Phosphate | cytoplasm | - | ARG3 [YJL088W] | -
ARGSSr: argininosuccinate synthase reversible | L_Aspartate + ATP + L_Citrulline ⇌ AMP + N omega L Arginino succinate + H + Diphosphate | cytoplasm | - | ARG1 [YOL058W] | -
ARGSL: argininosuccinate lyase | N omega L Arginino succinate ⇌ L_Arginine + Fumarate | cytoplasm | 4.3.2.1 | ARG4 [YHR018C] | -
ARGN: arginase | L_Arginine + H2O → Ornithine + Urea | cytoplasm | 3.5.3.1 | CAR1 [YPL111W] | -
ORNDC: Ornithine Decarboxylase | H + Ornithine → CO2 + Putrescine | cytoplasm | 4.1.1.17 | SPE1 [YKL184W] | -
SPMS: spermidine synthase | S_Adenosylmethioninamine + Putrescine → 5_Methylthioadenosine + H + Spermidine | cytoplasm | 2.5.1.16 | SPE3 [YPR069C] | -
SPRMS: spermine synthase | S_Adenosylmethioninamine + Spermidine → 5_Methylthioadenosine + H + Spermine | cytoplasm | 2.5.1.16, 2.5.1.22 | SPE4 [YLR146C] | -
ORNTA: ornithine transaminase | 2_Oxoglutarate + Ornithine → L Glutamate 5 semialdehyde + L_Glutamate | cytoplasm | 2.6.1.13 | CAR2 [YLR438W] | -
G5SADr: L glutamate 5 semialdehyde dehydratase reversible | L Glutamate 5 semialdehyde ⇌ 1 Pyrroline 5 carboxylate + H2O + H | cytoplasm | - | - | -
P5CR: pyrroline 5 carboxylate reductase | 1 Pyrroline 5 carboxylate + 2 H + Nicotinamide adenine dinucleotide phosphate reduced → NADP+ + L_Proline | cytoplasm | 1.5.1.2 | PRO3 [YER023W] | -
GLU5K: glutamate 5 kinase | ATP + L_Glutamate → ADP + L Glutamate 5 phosphate | cytoplasm | 2.7.2.11 | PRO1 [YDR300C] | -
G5SD: glutamate 5 semialdehyde dehydrogenase | L Glutamate 5 phosphate + H + Nicotinamide adenine dinucleotide phosphate reduced → L Glutamate 5 semialdehyde + NADP+ + Phosphate | cytoplasm | 1.2.1.41 | PRO2 [YOR323C] | -
G5SD2: glutamate 5 semialdehyde dehydrogenase | L Glutamate 5 phosphate + H + Nicotinamide adenine dinucleotide reduced → L Glutamate 5 semialdehyde + NAD+ + Phosphate | cytoplasm | 1.2.1.41 | PRO2 [YOR323C] | -
G5SADrm: L glutamate 5 semialdehyde dehydratase reversible mitochondrial | L Glutamate 5 semialdehyde ⇌ 1 Pyrroline 5 carboxylate + H2O + H | mitochondrion | - | - | -
PRO1xm: proline oxidase NAD mitochondrial | NAD+ + L_Proline → 1 Pyrroline 5 carboxylate + 2 H + Nicotinamide adenine dinucleotide reduced | mitochondrion | 1.5.1.2, 1.5.99.8 | PUT1 [YLR142W] | -
ACGKm: acetylglutamate kinase mitochondrial | N Acetyl L glutamate + ATP → N Acetyl L glutamyl 5 phosphate + ADP | mitochondrion | 2.7.2.8 | ARG56 [YER069W] | -
AGPRim: N acetyl g glutamyl phosphate reductase irreversible mitochondrial | N Acetyl L glutamyl 5 phosphate + H + Nicotinamide adenine dinucleotide phosphate reduced → N Acetyl L glutamate 5 semialdehyde + NADP+ + Phosphate | mitochondrion | 1.2.1.38 | ARG56 [YER069W] | -
ACOTAim: acteylornithine transaminase irreversible mitochondrial | N Acetyl L glutamate 5 semialdehyde + L_Glutamate → N2 Acetyl L ornithine + 2_Oxoglutarate | mitochondrion | 2.6.1.11 | ARG8 [YOL140W] | -
ORNTACim: ornithine transacetylase irreversible mitochondrial | N2 Acetyl L ornithine + L_Glutamate → N Acetyl L glutamate + Ornithine | mitochondrion | 2.3.1.35 | ARG7 [YMR062C] | -

Genes: ARG56, ARG8, CAR1, ARG4, ARG1, CPA2, CPA1, URA2, PRO2, PRO1, ARG3, SPE1, CAR2, ARG7, PRO3, PUT1, SPE3, SPE4